One subsystem of SRR9205562.asm1 (Gibbons-Lab/2021_microbiome_course_data), a genome-scale metabolic model of an organism or community that the file does not name: 5 reactions and 3 genes.
The model file names no subsystems; reactions are grouped by the subsystem or pathway that their identifiers have in BiGG, VMH, KEGG or MetaCyc, so a group may be only a fragment of its pathway.

1. Hydroxymethylpyrimidine kinase (CTP)
   4-Amino-5-hydroxymethyl-2-methylpyrimidine + CTP => 4-Amino-2-methyl-5-phosphomethylpyrimidine + CDP + H+  (cytosol)
   Genes: k141_58_147

2. Hydroxymethylpyrimidine kinase (UTP)
   4-Amino-5-hydroxymethyl-2-methylpyrimidine + UTP => 4-Amino-2-methyl-5-phosphomethylpyrimidine + H+ + UDP  (cytosol)
   Genes: k141_58_147

3. Hydroxymethylpyrimidine kinase (GTP)
   4-Amino-5-hydroxymethyl-2-methylpyrimidine + GTP => 4-Amino-2-methyl-5-phosphomethylpyrimidine + GDP + H+  (cytosol)
   Genes: k141_58_147

4. 5,10-methylenetetrahydrofolate reductase (FADH2), EC 1.7.99.5
   FADH2 + H+ + 5,10-Methylenetetrahydrofolate => 5-Methyltetrahydrofolate + FAD  (cytosol)
   Genes: k141_9_5

5. Phosphopantothenate-cysteine ligase, EC 6.3.2.5
   D-4'-Phosphopantothenate + CTP + L-Cysteine => N-((R)-4-Phosphopantothenoyl)-L-cysteine + CDP + H+ + Phosphate  (cytosol)
   Genes: k141_23_21

Genes: k141_58_147, k141_9_5, k141_23_21

Subsystem: Vitamins and Cofactor Biosynthesis